Histidine Biosynthesis in Aromatoleum aromaticum EbN1
Subsystem of Azoarcus_sp._EbN1_SEED_model (yw595/SEED), a genome-scale metabolic model of Aromatoleum aromaticum EbN1. It holds 9 reactions and 10 genes.

reaction | equation | compartment | EC | gene rule | PMID
5-Amino-2-oxopentanoate:2-oxoglutarate aminotransferase | 2-Oxoglutarate + L-histidinol-phosphate <=> L-Glutamate + imidazole acetol-phosphate | cytosol | 2.6.1.9 | peg.2010 | -
L-Histidinol-phosphate phosphohydrolase | H2O + L-histidinol-phosphate => Phosphate + H+ + L-Histidinol | cytosol | 3.1.3.15 | peg.2105 | -
L-Histidinol:NAD+ oxidoreductase | NAD + L-Histidinol <=> NADH + H+ + L-Histidinal | cytosol | 1.1.1.23 | peg.2011 | -
L-Histidinal:NAD+ oxidoreductase | H2O + NAD + L-Histidinal <=> NADH + 2 H+ + L-Histidine | cytosol | 1.1.1.23 | peg.2011 | -
1-(5-Phospho-D-ribosyl)-ATP:pyrophosphate phosphoribosyl-transferase | ATP + PRPP => PPi + Phosphoribosyl-ATP | cytosol | 2.4.2.17 | peg.1978 and peg.2083 | -
Phosphoribosyl-ATP pyrophosphohydrolase | H2O + Phosphoribosyl-ATP => PPi + Phosphoribosyl-AMP | cytosol | 3.6.1.31 | peg.2004 and peg.2005 | -
1-(5-phospho-D-ribosyl)-AMP 1,6-hydrolase | H2O + Phosphoribosyl-AMP <=> phosphoribosylformiminoaicar-phosphate | cytosol | 3.5.4.19 | peg.2004 and peg.2005 | -
Imidazole-glycerol-3-phosphate synthase | L-Glutamine + phosphoribulosylformimino-AICAR-phosphate => L-Glutamate + H+ + D-erythro-imidazol-glycerol-phosphate + AICAR | cytosol | 2.4.2.-, 4.1.3.-, 4.3.2.10 | peg.2006 and peg.2008 | -
D-erythro-1-(Imidazol-4-yl)glycerol 3-phosphate hydro-lyase | D-erythro-imidazol-glycerol-phosphate => H2O + imidazole acetol-phosphate | cytosol | 4.2.1.19 | peg.2009 | -